Beta oxidation of di-unsaturated fatty acids (n-6) (peroxisomal) in Homo sapiens
Subsystem of ecModel_batch (SysBioChalmers/EnzymeConstrained_humanModels), a genome-scale metabolic model of Homo sapiens. It holds 75 reactions and 9 genes.

- linoleoyl-CoA + O2 → pmet_HMR_3301 in the peroxisome. (arm), encoded by ACOX3 or ACOX1.
- 12.8601 prot_O15254 [extracellular] + pmet_HMR_3301 [peroxisome] → H2O2 [peroxisome] + trans,cis,cis-2,9,12-octadecatrienoyl-CoA [peroxisome]. (No1), encoded by ACOX3.
- H2O + trans,cis,cis-2,9,12-octadecatrienoyl-CoA → pmet_HMR_3302 in the peroxisome. (arm), encoded by HADHA or EHHADH or ECI1 or ECI2.
- 2.3837e-06 prot_P40939 [extracellular] + pmet_HMR_3302 [peroxisome] → (3S)-3-hydroxylinoleoyl-CoA [peroxisome]. (No1), encoded by HADHA.
- (3S)-3-hydroxylinoleoyl-CoA + NAD+ → pmet_HMR_3304 in the peroxisome. (arm), encoded by ACAA1 or EHHADH or HSD17B4.
- 1.8769e-05 prot_P09110 [extracellular] + pmet_HMR_3304 [peroxisome] → 3-oxolinoleoyl-CoA [peroxisome] + H+ [peroxisome] + NADH [peroxisome]. (No1), encoded by ACAA1.
- 3-oxolinoleoyl-CoA + CoA → pmet_HMR_3305 in the peroxisome. (arm), encoded by ACAA1 or MYO5B.
- 1.8769e-05 prot_P09110 [extracellular] + pmet_HMR_3305 [peroxisome] → acetyl-CoA [peroxisome] + cis,cis-palmito-7,10-dienoyl-CoA [peroxisome]. (No1), encoded by ACAA1.
- cis,cis-palmito-7,10-dienoyl-CoA + O2 → pmet_HMR_3306 in the peroxisome. (arm), encoded by ACOX3 or ACOX1.
- 12.8601 prot_O15254 [extracellular] + pmet_HMR_3306 [peroxisome] → H2O2 [peroxisome] + trans,cis,cis-2,7,10-hexadecatrienoyl-CoA [peroxisome]. (No1), encoded by ACOX3.
- H2O + trans,cis,cis-2,7,10-hexadecatrienoyl-CoA → pmet_HMR_3307 in the peroxisome. (arm), encoded by HADHA or EHHADH or ECI1 or ECI2.
- 2.3837e-06 prot_P40939 [extracellular] + pmet_HMR_3307 [peroxisome] → (3S)-3-hydroxy-cis,cis-palmito-7,10-dienoyl-CoA [peroxisome]. (No1), encoded by HADHA.
- (3S)-3-hydroxy-cis,cis-palmito-7,10-dienoyl-CoA + NAD+ → pmet_HMR_3309 in the peroxisome. (arm), encoded by ACAA1 or EHHADH or HSD17B4.
- 1.8769e-05 prot_P09110 [extracellular] + pmet_HMR_3309 [peroxisome] → 3-oxo-cis,cis-7,10-hexadecadienoyl-CoA [peroxisome] + H+ [peroxisome] + NADH [peroxisome]. (No1), encoded by ACAA1.
- 3-oxo-cis,cis-7,10-hexadecadienoyl-CoA + CoA → pmet_HMR_3310 in the peroxisome. (arm), encoded by ACAA1 or MYO5B.
- 1.8769e-05 prot_P09110 [extracellular] + pmet_HMR_3310 [peroxisome] → acetyl-CoA [peroxisome] + cis,cis-myristo-5,8-dienoyl-CoA [peroxisome]. (No1), encoded by ACAA1.
- cis,cis-myristo-5,8-dienoyl-CoA + O2 → pmet_HMR_3311 in the peroxisome. (arm), encoded by ACOX3 or ACOX1.
- 12.8601 prot_O15254 [extracellular] + pmet_HMR_3311 [peroxisome] → H2O2 [peroxisome] + trans-2-cis,cis-5,8-tetradecatrienoyl-CoA [peroxisome]. (No1), encoded by ACOX3.
- H2O + trans-2-cis,cis-5,8-tetradecatrienoyl-CoA → pmet_HMR_3312 in the peroxisome. (arm), encoded by HADHA or EHHADH or ECI1 or ECI2.
- 2.3837e-06 prot_P40939 [extracellular] + pmet_HMR_3312 [peroxisome] → 3(S)-hydroxy-(5Z,8Z)-tetradecadienoyl-CoA [peroxisome]. (No1), encoded by HADHA.
- 3(S)-hydroxy-(5Z,8Z)-tetradecadienoyl-CoA + NAD+ → pmet_HMR_3314 in the peroxisome. (arm), encoded by ACAA1 or EHHADH or HSD17B4.
- 1.8769e-05 prot_P09110 [extracellular] + pmet_HMR_3314 [peroxisome] → 3-oxo-cis,cis-5,8-tetradecadienoyl-CoA [peroxisome] + H+ [peroxisome] + NADH [peroxisome]. (No1), encoded by ACAA1.
- 3-oxo-cis,cis-5,8-tetradecadienoyl-CoA + CoA → pmet_HMR_3315 in the peroxisome. (arm), encoded by ACAA1 or MYO5B.
- 1.8769e-05 prot_P09110 [extracellular] + pmet_HMR_3315 [peroxisome] → acetyl-CoA [peroxisome] + cis,cis-3,6-dodecadienoyl-CoA [peroxisome]. (No1), encoded by ACAA1.
- cis,cis-3,6-dodecadienoyl-CoA + O2 → pmet_HMR_3316 in the peroxisome. (arm), encoded by HADHA or EHHADH or ECI1 or ECI2.
- 2.3837e-06 prot_P40939 [extracellular] + pmet_HMR_3316 [peroxisome] → H2O2 [peroxisome] + trans,cis-lauro-2,6-dienoyl-CoA [peroxisome]. (No1), encoded by HADHA.
- H2O + trans,cis-lauro-2,6-dienoyl-CoA → pmet_HMR_3317 in the peroxisome. (arm), encoded by HADHA or EHHADH or ECI1 or ECI2.
- 2.3837e-06 prot_P40939 [extracellular] + pmet_HMR_3317 [peroxisome] → (3S)-3-hydroxydodec-cis-6-enoyl-CoA [peroxisome]. (No1), encoded by HADHA.
- (3S)-3-hydroxydodec-cis-6-enoyl-CoA + NAD+ → pmet_HMR_3319 in the peroxisome. (arm), encoded by ACAA1 or EHHADH or HSD17B4.
- 1.8769e-05 prot_P09110 [extracellular] + pmet_HMR_3319 [peroxisome] → 3-oxolaur-6-cis-enoyl-CoA [peroxisome] + H+ [peroxisome] + NADH [peroxisome]. (No1), encoded by ACAA1.
- 3-oxolaur-6-cis-enoyl-CoA + CoA → pmet_HMR_3320 in the peroxisome. (arm), encoded by ACAA1 or MYO5B.
- 1.8769e-05 prot_P09110 [extracellular] + pmet_HMR_3320 [peroxisome] → 4-cis-decenoyl-CoA [peroxisome] + acetyl-CoA [peroxisome]. (No1), encoded by ACAA1.
- 4-cis-decenoyl-CoA → pmet_HMR_3321 in the peroxisome. (arm), encoded by ACOX3 or ACOX1.
- 12.8601 prot_O15254 [extracellular] + pmet_HMR_3321 [peroxisome] → 2-trans-4-cis-decadienoyl-CoA [peroxisome] + 2 H+ [peroxisome]. (No1), encoded by ACOX3.
- 12.8601 prot_Q15067 [extracellular] + pmet_HMR_3321 [peroxisome] → 2-trans-4-cis-decadienoyl-CoA [peroxisome] + 2 H+ [peroxisome]. (No2), encoded by ACOX1.
- 1.8769e-05 prot_Q9ULV0 [extracellular] + pmet_HMR_3320 [peroxisome] → 4-cis-decenoyl-CoA [peroxisome] + acetyl-CoA [peroxisome]. (No2), encoded by MYO5B.
- 1.5288e-07 prot_Q08426 [extracellular] + pmet_HMR_3319 [peroxisome] → 3-oxolaur-6-cis-enoyl-CoA [peroxisome] + H+ [peroxisome] + NADH [peroxisome]. (No2), encoded by EHHADH.
- 1.4172e-06 prot_P51659 [extracellular] + pmet_HMR_3319 [peroxisome] → 3-oxolaur-6-cis-enoyl-CoA [peroxisome] + H+ [peroxisome] + NADH [peroxisome]. (No3), encoded by HSD17B4.
- 1.5288e-07 prot_Q08426 [extracellular] + pmet_HMR_3317 [peroxisome] → (3S)-3-hydroxydodec-cis-6-enoyl-CoA [peroxisome]. (No2), encoded by EHHADH.
- 1.0175e-05 prot_P42126 [extracellular] + pmet_HMR_3317 [peroxisome] → (3S)-3-hydroxydodec-cis-6-enoyl-CoA [peroxisome]. (No3), encoded by ECI1.
- 1.0175e-05 prot_O75521 [extracellular] + pmet_HMR_3317 [peroxisome] → (3S)-3-hydroxydodec-cis-6-enoyl-CoA [peroxisome]. (No4), encoded by ECI2.
- 1.5288e-07 prot_Q08426 [extracellular] + pmet_HMR_3316 [peroxisome] → H2O2 [peroxisome] + trans,cis-lauro-2,6-dienoyl-CoA [peroxisome]. (No2), encoded by EHHADH.
- 1.0175e-05 prot_P42126 [extracellular] + pmet_HMR_3316 [peroxisome] → H2O2 [peroxisome] + trans,cis-lauro-2,6-dienoyl-CoA [peroxisome]. (No3), encoded by ECI1.
- 1.0175e-05 prot_O75521 [extracellular] + pmet_HMR_3316 [peroxisome] → H2O2 [peroxisome] + trans,cis-lauro-2,6-dienoyl-CoA [peroxisome]. (No4), encoded by ECI2.
- 1.8769e-05 prot_Q9ULV0 [extracellular] + pmet_HMR_3315 [peroxisome] → acetyl-CoA [peroxisome] + cis,cis-3,6-dodecadienoyl-CoA [peroxisome]. (No2), encoded by MYO5B.
- 1.5288e-07 prot_Q08426 [extracellular] + pmet_HMR_3314 [peroxisome] → 3-oxo-cis,cis-5,8-tetradecadienoyl-CoA [peroxisome] + H+ [peroxisome] + NADH [peroxisome]. (No2), encoded by EHHADH.
- 1.4172e-06 prot_P51659 [extracellular] + pmet_HMR_3314 [peroxisome] → 3-oxo-cis,cis-5,8-tetradecadienoyl-CoA [peroxisome] + H+ [peroxisome] + NADH [peroxisome]. (No3), encoded by HSD17B4.
- 1.5288e-07 prot_Q08426 [extracellular] + pmet_HMR_3312 [peroxisome] → 3(S)-hydroxy-(5Z,8Z)-tetradecadienoyl-CoA [peroxisome]. (No2), encoded by EHHADH.
- 1.0175e-05 prot_P42126 [extracellular] + pmet_HMR_3312 [peroxisome] → 3(S)-hydroxy-(5Z,8Z)-tetradecadienoyl-CoA [peroxisome]. (No3), encoded by ECI1.
- 1.0175e-05 prot_O75521 [extracellular] + pmet_HMR_3312 [peroxisome] → 3(S)-hydroxy-(5Z,8Z)-tetradecadienoyl-CoA [peroxisome]. (No4), encoded by ECI2.
- 12.8601 prot_Q15067 [extracellular] + pmet_HMR_3311 [peroxisome] → H2O2 [peroxisome] + trans-2-cis,cis-5,8-tetradecatrienoyl-CoA [peroxisome]. (No2), encoded by ACOX1.
- 1.8769e-05 prot_Q9ULV0 [extracellular] + pmet_HMR_3310 [peroxisome] → acetyl-CoA [peroxisome] + cis,cis-myristo-5,8-dienoyl-CoA [peroxisome]. (No2), encoded by MYO5B.
- 1.5288e-07 prot_Q08426 [extracellular] + pmet_HMR_3309 [peroxisome] → 3-oxo-cis,cis-7,10-hexadecadienoyl-CoA [peroxisome] + H+ [peroxisome] + NADH [peroxisome]. (No2), encoded by EHHADH.
- 1.4172e-06 prot_P51659 [extracellular] + pmet_HMR_3309 [peroxisome] → 3-oxo-cis,cis-7,10-hexadecadienoyl-CoA [peroxisome] + H+ [peroxisome] + NADH [peroxisome]. (No3), encoded by HSD17B4.
- 1.5288e-07 prot_Q08426 [extracellular] + pmet_HMR_3307 [peroxisome] → (3S)-3-hydroxy-cis,cis-palmito-7,10-dienoyl-CoA [peroxisome]. (No2), encoded by EHHADH.
- 1.0175e-05 prot_P42126 [extracellular] + pmet_HMR_3307 [peroxisome] → (3S)-3-hydroxy-cis,cis-palmito-7,10-dienoyl-CoA [peroxisome]. (No3), encoded by ECI1.
- 1.0175e-05 prot_O75521 [extracellular] + pmet_HMR_3307 [peroxisome] → (3S)-3-hydroxy-cis,cis-palmito-7,10-dienoyl-CoA [peroxisome]. (No4), encoded by ECI2.
- 12.8601 prot_Q15067 [extracellular] + pmet_HMR_3306 [peroxisome] → H2O2 [peroxisome] + trans,cis,cis-2,7,10-hexadecatrienoyl-CoA [peroxisome]. (No2), encoded by ACOX1.
- 1.8769e-05 prot_Q9ULV0 [extracellular] + pmet_HMR_3305 [peroxisome] → acetyl-CoA [peroxisome] + cis,cis-palmito-7,10-dienoyl-CoA [peroxisome]. (No2), encoded by MYO5B.
- 1.5288e-07 prot_Q08426 [extracellular] + pmet_HMR_3304 [peroxisome] → 3-oxolinoleoyl-CoA [peroxisome] + H+ [peroxisome] + NADH [peroxisome]. (No2), encoded by EHHADH.
- 1.4172e-06 prot_P51659 [extracellular] + pmet_HMR_3304 [peroxisome] → 3-oxolinoleoyl-CoA [peroxisome] + H+ [peroxisome] + NADH [peroxisome]. (No3), encoded by HSD17B4.
- 1.5288e-07 prot_Q08426 [extracellular] + pmet_HMR_3302 [peroxisome] → (3S)-3-hydroxylinoleoyl-CoA [peroxisome]. (No2), encoded by EHHADH.
- 1.0175e-05 prot_P42126 [extracellular] + pmet_HMR_3302 [peroxisome] → (3S)-3-hydroxylinoleoyl-CoA [peroxisome]. (No3), encoded by ECI1.
- 1.0175e-05 prot_O75521 [extracellular] + pmet_HMR_3302 [peroxisome] → (3S)-3-hydroxylinoleoyl-CoA [peroxisome]. (No4), encoded by ECI2.
- 12.8601 prot_Q15067 [extracellular] + pmet_HMR_3301 [peroxisome] → H2O2 [peroxisome] + trans,cis,cis-2,9,12-octadecatrienoyl-CoA [peroxisome]. (No2), encoded by ACOX1.
- (2E)-decenoyl-CoA → pmet_HMR_3323 in the peroxisome. (arm), encoded by HADHA or EHHADH or ECI1 or ECI2.
- 2.3837e-06 prot_P40939 [extracellular] + pmet_HMR_3323 [peroxisome] → trans-3-decenoyl-CoA [peroxisome]. (No1), encoded by HADHA.
- trans-3-decenoyl-CoA → pmet_HMR_3323_REV in the peroxisome. (reversible) (arm), encoded by HADHA or EHHADH or ECI1 or ECI2.
- 2.3837e-06 prot_P40939 [extracellular] + pmet_HMR_3323_REV [peroxisome] → (2E)-decenoyl-CoA [peroxisome]. (reversible) (No1), encoded by HADHA.
- 1.5288e-07 prot_Q08426 [extracellular] + pmet_HMR_3323_REV [peroxisome] → (2E)-decenoyl-CoA [peroxisome]. (reversible) (No2), encoded by EHHADH.
- 1.0175e-05 prot_P42126 [extracellular] + pmet_HMR_3323_REV [peroxisome] → (2E)-decenoyl-CoA [peroxisome]. (reversible) (No3), encoded by ECI1.
- 1.0175e-05 prot_O75521 [extracellular] + pmet_HMR_3323_REV [peroxisome] → (2E)-decenoyl-CoA [peroxisome]. (reversible) (No4), encoded by ECI2.
- 1.5288e-07 prot_Q08426 [extracellular] + pmet_HMR_3323 [peroxisome] → trans-3-decenoyl-CoA [peroxisome]. (No2), encoded by EHHADH.
- 1.0175e-05 prot_P42126 [extracellular] + pmet_HMR_3323 [peroxisome] → trans-3-decenoyl-CoA [peroxisome]. (No3), encoded by ECI1.
- 1.0175e-05 prot_O75521 [extracellular] + pmet_HMR_3323 [peroxisome] → trans-3-decenoyl-CoA [peroxisome]. (No4), encoded by ECI2.

Genes: ACOX3, ACOX1, HADHA, EHHADH, ECI1, ECI2, ACAA1, HSD17B4, MYO5B